A KEGG organism pathway
Organism: Corynebacterium pseudotuberculosis 258 (Prokaryotes > Bacteria > Actinomycetota > Corynebacterium)
Derived from the reference map by orthology, which does not show that the pathway is active here.

Genes
secD (CP258_06070): protein translocase subunit SecD [K03072]
secF (CP258_06065): protein translocase subunit SecF [K03074]
secE (CP258_01640): preprotein translocase subunit SecE [K03073]
secG (CP258_05725): preprotein translocase subunit SecG [K03075]
secY (CP258_02090): preprotein translocase subunit SecY [K03076]
yajC (CP258_06075): preprotein translocase subunit YajC [K03210]
yidC (CP258_10380): membrane protein insertase YidC [K03217]
yidC (CP258_10860): membrane protein insertase YidC [K03217]
secA (CP258_02765): preprotein translocase subunit SecA [K03070; EC 7.4.2.8]
secA2 (CP258_05190): accessory Sec system translocase SecA2 [K03070; EC 7.4.2.8]
ftsY (CP258_06890): signal recognition particle-docking protein FtsY [K03110]
CP258_06875: signal recognition particle protein [K03106; EC 3.6.5.4]
tatA (CP258_05365): twin-arginine translocase TatA/TatE family subunit [K03116]
tatB (CP258_04140): Sec-independent protein translocase subunit TatB [K03117]
tatC (CP258_05360): twin-arginine translocase subunit TatC [K03118]

Name of this pathway: Bacterial secretion system - Corynebacterium pseudotuberculosis 258
KEGG pathway coe03070
Class: Environmental Information Processing > Membrane transport
